AGORA2 Helicobacter pylori BCS100H1: Lysine metabolism
Organism: Helicobacter pylori BCS100H1
12 reactions and 18 genes.
Reactions are grouped by the subsystem they have in other AGORA2 strains.

1. Lysine biosynthesis AAA pathway 2/AcetylCoA to Lysine (ACCOALYS2)
   N2-Acetyl-L-aminoadipyl-delta-phosphate + NADPH => N2-Acetyl-L-aminoadipate semialdehyde + NADP+ + phosphate  (cytoplasm)
   Genes: HPBCS100H1_RS07035 or WP_000860852.1

2. N2-(D-1-carboxylethyl)-L-lysine:NADP+ oxidoreductase (L-lysine-forming) (CELYSOR)
   H2O + Lysopine + NADP+ <=> H+ + L-lysine + NADPH + Pyruvate  (cytoplasm)
   Genes: WP_000404542.1 or HPBCS100H1_RS06870

3. lysine decarboxylase (LYSDC), EC 4.1.1.18
   H+ + L-lysine => 1,5-Diaminopentane + CO2  (cytoplasm)
   Genes: speA [WP_001158557.1] or HPBCS100H1_RS03295

4. 4-hydroxy-tetrahydrodipicolinate synthase (4HTHDS)
   L-Aspartate 4-semialdehyde + Pyruvate <=> 4-hydroxy-tetrahydrodipicolinate + H2O + H+  (cytoplasm)
   Genes: 981210.3.552.peg

5. 4-hydroxy-tetrahydrodipicolinate reductase (4HTHDR)
   4-hydroxy-tetrahydrodipicolinate + H+ + NADH <=> H2O + NAD+ + 2,3,4,5-Tetrahydrodipicolinate  (cytoplasm)
   Genes: 981210.3.1407.peg

6. tetrahydrodipicolinate succinylase (THDPS), EC 2.3.1.117
   H2O + Succinyl-CoA + 2,3,4,5-Tetrahydrodipicolinate => CoA + N-Succinyl-2-L-amino-6-oxoheptanedioate  (cytoplasm)
   Genes: 981210.3.928.peg

7. succinyldiaminopimelate transaminase (SDPTA), EC 2.6.1.17
   2-Oxoglutarate + N-Succinyl-LL-2,6-diaminoheptanedioate <=> L-glutamate + N-Succinyl-2-L-amino-6-oxoheptanedioate  (cytoplasm)
   Genes: 981210.3.930_9.peg

8. N6-(L-1,3-Dicarboxypropyl)-L-lysine:NAD+ oxidoreductase (SACCRPOR)
   H2O + NAD+ + L-saccharopinate(1-) <=> L-allysine + L-glutamate + H+ + NADH  (cytoplasm)
   Genes: WP_025447003.1

9. N-acetyl-L,L-diaminopimelate deacetylase (DAPDA), EC 3.5.1.47
   H2O + N6-Acetyl-LL-2,6-diaminoheptanedioate <=> LL-2,6-Diaminoheptanedioate + Acetate  (cytoplasm)
   Genes: 981210.3.992_17.peg

10. diaminopimelate epimerase (DAPE), EC 5.1.1.7
   LL-2,6-Diaminoheptanedioate <=> meso-2,6-Diaminoheptanedioate  (cytoplasm)
   Genes: HPBCS100H1_RS04770 or WP_000232471.1

11. diaminopimelate decarboxylase (DAPDC), EC 4.1.1.20
   meso-2,6-Diaminoheptanedioate + H+ => CO2 + L-lysine  (cytoplasm)
   Genes: 981210.3.1144_21.peg or 981210.3.547_21.peg or 981210.3.548_21.peg

12. succinyl-diaminopimelate desuccinylase (SDPDS), EC 3.5.1.18
   H2O + N-Succinyl-LL-2,6-diaminoheptanedioate => LL-2,6-Diaminoheptanedioate + Succinate  (cytoplasm)
   Genes: 981210.3.308.peg